KM12_Zielinski_2017_core (PhysiCelldFBA/dfba_sbml_models): Transport, Endoplasmic Reticular
Organism: Homo sapiens
11 reactions.
The model file names no subsystems; reactions are grouped by the subsystem or pathway that their identifiers have in BiGG, VMH, KEGG or MetaCyc, so a group may be only a fragment of its pathway.

1. CO2 endoplasmic reticular transport via diffusion (CO2ter)
   CO2 [cytosol] <-> CO2 [endoplasmic reticulum]

2. COA transporter, endoplasmic reticulum (COAtr)
   CoA [cytosol] <-> CoA [endoplasmic reticulum]

3. FADH2 transporter, endoplasmic reticulum (FADH2tru)
   FADH2 [cytosol] -> FADH2 [endoplasmic reticulum]

4. FAD transporter, endoplasmic reticulum (FADtru)
   FAD [endoplasmic reticulum] -> FAD [cytosol]

5. FOR transporter, endoplasmic reticulum (FORtr)
   Formate [cytosol] <-> Formate [endoplasmic reticulum]

6. H2O endoplasmic reticulum transport (H2Oter)
   H2O [cytosol] <-> H2O [endoplasmic reticulum]

7. H transporter, endoplasmic reticulum (Htr)
   H+ [cytosol] <-> H+ [endoplasmic reticulum]

8. NADPH transporter, endoplasmic reticulum (NADPHtru)
   NADPH [cytosol] -> NADPH [endoplasmic reticulum]

9. NADP transporter, endoplasmic reticulum (NADPtru)
   NADP+ [endoplasmic reticulum] -> NADP+ [cytosol]

10. O2  transport, endoplasmic reticulum (O2ter)
   O2 [cytosol] <-> O2 [endoplasmic reticulum]

11. Diphosphate transporter, endoplasmic reticulum (PPItr)
   Diphosphate [cytosol] <-> Diphosphate [endoplasmic reticulum]